One subsystem of UTI89 (PaulineGHG/aucomana), a genome-scale metabolic model of an organism or community that the file does not name: 4 reactions and 5 genes.

reaction | equation | compartment | EC | gene rule | PMID
glucose-6-phosphate dehydrogenase | D-glucopyranose 6-phosphate + NADP+ -> 6-phospho D-glucono-1,5-lactone + NADPH + H+ | cytosol | - | UTI89_C2055 | -
NADP Isocitrate dehydrogenase | D-threo-isocitrate + NADP+ <-> 2-oxoglutarate + CO2 + NADPH | cytosol | - | UTI89_C1266 and UTI89_C1342 | -
probable inorganic polyphosphate/ATP-NAD kinase | NAD+ + ATP -> H+ + NADP+ + ADP | cytosol | - | UTI89_C2949 | -
Acetaldehyde:NADP+ oxidoreductase | acetaldehyde + NADP+ + H2O -> acetate + NADPH + 2 H+ | cytosol | - | UTI89_C4129 | -

Subsystem: NAD/NADP-NADH/NADPH cytosolic interconversion (yeast)